Pathway: Pentose and glucuronate interconversions - Corynebacterium pseudotuberculosis 1/06-A
KEGG pathway cod00040
Organism: Corynebacterium pseudotuberculosis 1/06-A (Prokaryotes > Bacteria > Actinomycetota > Corynebacterium)
Derived from the reference map by orthology, which does not show that the pathway is active here.
Class: Metabolism > Carbohydrate metabolism

Reactions:
UDP-glucose <=> UDP-glucuronate. UDP-glucose + H2O + 2 NAD+ <=> UDP-glucuronate + 2 NADH + 2 H+ (R00286, EC 1.1.1.22). Catalysed by UDPglucose 6-dehydrogenase: udgA (Cp106_1887).
D-Glucose 1-phosphate => UDP-glucose. UTP + D-Glucose 1-phosphate <=> Diphosphate + UDP-glucose (R00289, EC 2.7.7.9). Catalysed by UTP--glucose-1-phosphate uridylyltransferase: galU (Cp106_0654).
D-Ribulose 5-phosphate <=> D-Xylulose 5-phosphate (R01529, EC 5.1.3.1). Catalysed by ribulose-phosphate 3-epimerase: rpe (Cp106_1099).
